# Porphyrin metabolism - Rhizobium sp. N1341
KEGG pathway rhn00860
Organism: Rhizobium sp. N1341 (Prokaryotes > Bacteria > Alphaproteobacteria > Rhizobium)
Genes are placed on KEGG's reference pathway by orthology. The organism may not use every step.
Class: Metabolism > Metabolism of cofactors and vitamins

[Cobalamin biosynthesis, aerobic, uroporphyrinogen III => precorrin 2 => cobyrinate a,c-diamide (module M00925, complete in this genome)]
(1) Uroporphyrinogen III => Precorrin 2. 2 S-Adenosyl-L-methionine + Uroporphyrinogen III <=> 2 S-Adenosyl-L-homocysteine + Precorrin 2 (R03194, EC 2.1.1.107). Catalysed by uroporphyrin-III C-methyltransferase / precorrin-2 dehydrogenase / sirohydrochlorin ferrochelatase: cysG (AMJ98_CH02044); uroporphyrin-III C-methyltransferase: cobA (AMJ98_CH02545).
(2) Precorrin 2 => Precorrin 3A. S-Adenosyl-L-methionine + Precorrin 2 <=> S-Adenosyl-L-homocysteine + Precorrin 3A + H+ (R03948, EC 2.1.1.130). Catalysed by precorrin-2/cobalt-factor-2 C20-methyltransferase: cobI (AMJ98_PD00462).
(3) Precorrin 3A => Precorrin 3B. Precorrin 3A + Oxygen + NADH + H+ <=> Precorrin 3B + NAD+ + H2O (R05217, EC 1.14.13.83). Catalysed by precorrin-3B synthase: cobG (AMJ98_PD00464).
(4) Precorrin 3B => Precorrin 4. S-Adenosyl-L-methionine + Precorrin 3B <=> S-Adenosyl-L-homocysteine + Precorrin 4 (R05180, EC 2.1.1.131). Catalysed by precorrin-3B C17-methyltransferase / cobalt-factor III methyltransferase: cobJ (AMJ98_PD00461).
(5) Precorrin 4 => Precorrin 5. S-Adenosyl-L-methionine + Precorrin 4 <=> S-Adenosyl-L-homocysteine + Precorrin 5 (R05181, EC 2.1.1.133). Catalysed by precorrin-4/cobalt-precorrin-4 C11-methyltransferase: cobM (AMJ98_PD00458).
(6) Precorrin 5 => Precorrin 6X. Precorrin 6X + Acetate + S-Adenosyl-L-homocysteine <=> Precorrin 5 + S-Adenosyl-L-methionine + H2O (R05219, EC 2.1.1.152). Catalysed by precorrin-6A synthase: cobF (AMJ98_PD00465).
(7) Precorrin 6X => Precorrin 6Y. Precorrin 6Y + NADP+ <=> Precorrin 6X + NADPH + H+ (R05150, EC 1.3.1.54). Catalysed by precorrin-6A/cobalt-precorrin-6A reductase: cobK (AMJ98_PD00460).
(8) Precorrin 6Y => Precorrin 8X. 2 S-Adenosyl-L-methionine + Precorrin 6Y <=> 2 S-Adenosyl-L-homocysteine + Precorrin 8X + CO2 (R05149, EC 2.1.1.132). Catalysed by precorrin-6B C5,15-methyltransferase / cobalt-precorrin-6B C5,C15-methyltransferase: cobL (AMJ98_PD00459).
(9) Precorrin 8X <=> Hydrogenobyrinate (R05177, EC 5.4.99.61). Catalysed by precorrin-8X/cobalt-precorrin-8 methylmutase: cobH (AMJ98_PD00463).
(10) Hydrogenobyrinate => Hydrogenobyrinate a,c diamide. Hydrogenobyrinate + 2 L-Glutamine + 2 ATP + 2 H2O <=> Hydrogenobyrinate a,c diamide + 2 Orthophosphate + 2 L-Glutamate + 2 ADP (R05224, EC 6.3.5.9). Catalysed by cobyrinic acid a,c-diamide synthase: cobB (AMJ98_CH02544).
(11) Hydrogenobyrinate a,c diamide => Cob(II)yrinate a,c diamide. Hydrogenobyrinate a,c diamide + Cobalt ion + ATP + H2O <=> Cob(II)yrinate a,c diamide + Orthophosphate + ADP + H+ (R05227, EC 6.6.1.2). Catalysed by cobaltochelatase CobN: cobN (AMJ98_CH02550); cobaltochelatase CobS: cobS-1 (AMJ98_CH04045); cobaltochelatase CobT: cobT-1 (AMJ98_CH04044).

[Cobalamin biosynthesis, anaerobic, uroporphyrinogen III => sirohydrochlorin => cobyrinate a,c-diamide (module M00924, partly present)]
(1) Uroporphyrinogen III => Precorrin 2. Reaction R03194 (cysG, cobA), as in step 1 of module M00925.
(2) Precorrin 2 => Sirohydrochlorin. Precorrin 2 + NAD+ <=> Sirohydrochlorin + NADH + H+ (R03947, EC 1.3.1.76). Catalysed by uroporphyrin-III C-methyltransferase / precorrin-2 dehydrogenase / sirohydrochlorin ferrochelatase: cysG.
(3) Sirohydrochlorin => Cobalt-sirohydrochlorin. Reaction R05807. No gene is listed for this step.
(4) Cobalt-sirohydrochlorin => Cobalt-factor III. Cobalt-sirohydrochlorin + S-Adenosyl-L-methionine <=> Cobalt-factor III + S-Adenosyl-L-homocysteine (R05808, EC 2.1.1.151). Catalysed by precorrin-2/cobalt-factor-2 C20-methyltransferase: cobI.
(5) Cobalt-factor III => Cobalt-precorrin 4. S-Adenosyl-L-methionine + Cobalt-factor III + Reduced acceptor <=> S-Adenosyl-L-homocysteine + Cobalt-precorrin 4 + Acceptor (R11580, EC 2.1.1.272). Catalysed by precorrin-3B C17-methyltransferase / cobalt-factor III methyltransferase: cobJ.
(6) Cobalt-precorrin 4 => Cobalt-precorrin 5A. Cobalt-precorrin 4 + S-Adenosyl-L-methionine <=> Cobalt-precorrin 5A + S-Adenosyl-L-homocysteine (R05810, EC 2.1.1.271). Catalysed by precorrin-4/cobalt-precorrin-4 C11-methyltransferase: cobM.
(7) Cobalt-precorrin 5A => Cobalt-precorrin 5B. Cobalt-precorrin 5A + H2O <=> Cobalt-precorrin 5B + Acetaldehyde (R07772, EC 3.7.1.12). Catalysed by cobalt-precorrin 5A hydrolase: AMJ98_CH02547.
(8) Cobalt-precorrin 5B => Cobalt-precorrin 6. Reaction R07773. No gene is listed for this step.
(9) Cobalt-precorrin 6 => Cobalt-dihydro-precorrin 6. Cobalt-precorrin 6 + NADH + H+ <=> Cobalt-dihydro-precorrin 6 + NAD+ (R05812, EC 1.3.1.106). Catalysed by precorrin-6A/cobalt-precorrin-6A reductase: cobK.
(10) Cobalt-dihydro-precorrin 6 => Cobalt-precorrin 7. Cobalt-dihydro-precorrin 6 + S-Adenosyl-L-methionine <=> Cobalt-precorrin 7 + S-Adenosyl-L-homocysteine + CO2 (R07774, EC 2.1.1.196). Catalysed by precorrin-6B C5,15-methyltransferase / cobalt-precorrin-6B C5,C15-methyltransferase: cobL.
(11) Cobalt-precorrin 7 => Cobalt-precorrin 8. Cobalt-precorrin 7 + S-Adenosyl-L-methionine <=> Cobalt-precorrin 8 + S-Adenosyl-L-homocysteine (R07775, EC 2.1.1.289). Catalysed by precorrin-6B C5,15-methyltransferase / cobalt-precorrin-6B C5,C15-methyltransferase: cobL.
(12) Cobalt-precorrin 8 <=> Cobyrinate (R05814, EC 5.4.99.60). Catalysed by precorrin-8X/cobalt-precorrin-8 methylmutase: cobH.
(13) Cobyrinate => Cob(II)yrinate a,c diamide. Cobyrinate + 2 L-Glutamine + 2 ATP + 2 H2O <=> Cob(II)yrinate a,c diamide + 2 L-Glutamate + 2 ADP + 2 Orthophosphate (R05815, EC 6.3.5.11). Catalysed by cobyrinic acid a,c-diamide synthase: cobB.

[Heme biosynthesis, plants and bacteria, glutamate => heme (module M00121, partly present)]
(1) L-Glutamate => L-Glutamyl-tRNA(Glu). tRNA(Glu) + L-Glutamate + ATP <=> L-Glutamyl-tRNA(Glu) + Diphosphate + AMP (R05578, EC 6.1.1.17). Catalysed by glutamyl-tRNA synthetase: gltX (AMJ98_CH03888).
(2) L-Glutamyl-tRNA(Glu) => (S)-4-Amino-5-oxopentanoate. Reaction R04109. No gene is listed for this step.
(3) (S)-4-Amino-5-oxopentanoate => 5-Aminolevulinate. 5-Aminolevulinate <=> (S)-4-Amino-5-oxopentanoate (R02272, EC 5.4.3.8). Catalysed by glutamate-1-semialdehyde 2,1-aminomutase: hemL (AMJ98_PE00637).
(4) 5-Aminolevulinate => Porphobilinogen. 2 5-Aminolevulinate <=> Porphobilinogen + 2 H2O (R00036, EC 4.2.1.24). Catalysed by porphobilinogen synthase: hemB (AMJ98_CH01546).
(5) Porphobilinogen => Hydroxymethylbilane. 4 Porphobilinogen + H2O <=> Hydroxymethylbilane + 4 Ammonia (R00084, EC 2.5.1.61). Catalysed by hydroxymethylbilane synthase: hemC (AMJ98_CH04133).
(6) Hydroxymethylbilane => Uroporphyrinogen III. Hydroxymethylbilane <=> Uroporphyrinogen III + H2O (R03165, EC 4.2.1.75). Catalysed by uroporphyrinogen-III synthase: hemD (AMJ98_CH04134).
(7) Uroporphyrinogen III => Coproporphyrinogen III. Uroporphyrinogen III <=> Coproporphyrinogen III + 4 CO2 (R03197, EC 4.1.1.37). Catalysed by uroporphyrinogen decarboxylase: hemE (AMJ98_CH04361).
(8) Coproporphyrinogen III => Protoporphyrinogen IX. Coproporphyrinogen III + Oxygen <=> Protoporphyrinogen IX + 2 CO2 + 2 H2O (R03220, EC 1.3.3.3). Catalysed by coproporphyrinogen III oxidase: hemF (AMJ98_CH03203). Alternatively: Coproporphyrinogen III + 2 S-Adenosyl-L-methionine <=> Protoporphyrinogen IX + 2 CO2 + 2 L-Methionine + 2 5'-Deoxyadenosine (R06895, EC 1.3.98.3). Catalysed by oxygen-independent coproporphyrinogen III oxidase: hemN-1 (AMJ98_PB00147), hemN-2 (AMJ98_PC00315), hemN-3 (AMJ98_PC00349).
(9) Protoporphyrinogen IX => Protoporphyrin. Protoporphyrinogen IX + 3 Acceptor <=> Protoporphyrin + 3 Reduced acceptor (R12605, EC 1.3.99.-). Catalysed by protoporphyrinogen IX oxidase: AMJ98_CH04360.
(10) Protoporphyrin => Heme. Protoporphyrin + Fe2+ <=> Heme + 2 H+ (R00310, EC 4.98.1.1). Catalysed by protoporphyrin/coproporphyrin ferrochelatase: hemH (AMJ98_CH03780).

[Cobalamin biosynthesis, cobyrinate a,c-diamide => cobalamin (module M00122, partly present)]
(1) Cob(II)yrinate a,c diamide => Adenosyl cobyrinate a,c diamide. 2 ATP + 2 Cob(II)yrinate a,c diamide + [Reduced NADPH---hemoprotein reductase] <=> 2 Triphosphate + 2 Adenosyl cobyrinate a,c diamide + [Oxidized NADPH---hemoprotein reductase] (R12184, EC 2.5.1.17). Catalysed by cob(I)alamin adenosyltransferase: AMJ98_CH04012; cob(I)alamin adenosyltransferase: cobO (AMJ98_CH02549).
(2) Adenosyl cobyrinate a,c diamide => Adenosyl cobyrinate hexaamide. Adenosyl cobyrinate a,c diamide + 4 L-Glutamine + 4 ATP + 4 H2O <=> Adenosyl cobyrinate hexaamide + 4 L-Glutamate + 4 Orthophosphate + 4 ADP (R05225, EC 6.3.5.10). Catalysed by adenosylcobyric acid synthase: cobQ (AMJ98_CH02555).
(3) Adenosyl cobyrinate hexaamide => Adenosyl cobinamide. ATP + Adenosyl cobyrinate hexaamide + (R)-1-Aminopropan-2-ol <=> ADP + Orthophosphate + Adenosyl cobinamide (R07302, EC 6.3.1.10). Catalysed by cobalamin biosynthesis protein CobC: cobC (AMJ98_CH02543); adenosylcobinamide-phosphate synthase: cobD (AMJ98_CH02542).
(4) Adenosyl cobinamide => Adenosyl cobinamide phosphate. Adenosyl cobinamide + ATP <=> Adenosyl cobinamide phosphate + ADP (R05221, EC 2.7.1.156). Catalysed by adenosylcobinamide kinase / adenosylcobinamide-phosphate guanylyltransferase: cobP (AMJ98_CH02552). Alternatively: Adenosyl cobinamide + GTP <=> Adenosyl cobinamide phosphate + GDP (R06558, EC 2.7.1.156). Catalysed by adenosylcobinamide kinase / adenosylcobinamide-phosphate guanylyltransferase: cobP.
- Alternative to steps 3-4: Adenosyl cobyrinate hexaamide => Adenosyl cobinamide phosphate. Adenosyl cobyrinate hexaamide + D-1-Aminopropan-2-ol O-phosphate + ATP <=> Adenosyl cobinamide phosphate + ADP + Orthophosphate (R06529, EC 6.3.1.10). Catalysed by cobalamin biosynthesis protein CobC: cobC; adenosylcobinamide-phosphate synthase: cobD.
(5) Adenosyl cobinamide phosphate => Adenosine-GDP-cobinamide. Adenosyl cobinamide phosphate + GTP <=> Adenosine-GDP-cobinamide + Diphosphate (R05222, EC 2.7.7.62). Catalysed by adenosylcobinamide kinase / adenosylcobinamide-phosphate guanylyltransferase: cobP.
(6) New starting compound: Dimethylbenzimidazole => N1-(5-Phospho-alpha-D-ribosyl)-5,6-dimethylbenzimidazole. Nicotinate D-ribonucleotide + Dimethylbenzimidazole <=> Nicotinate + N1-(5-Phospho-alpha-D-ribosyl)-5,6-dimethylbenzimidazole + H+ (R04148, EC 2.4.2.21). Catalysed by nicotinate-nucleotide--dimethylbenzimidazole phosphoribosyltransferase: cobT (AMJ98_CH02502).
(7) N1-(5-Phospho-alpha-D-ribosyl)-5,6-dimethylbenzimidazole => alpha-Ribazole. Reaction R04594. No gene is listed for this step.
(8) Adenosine-GDP-cobinamide + alpha-Ribazole => Cobamide coenzyme. Cobamide coenzyme + GMP <=> Adenosine-GDP-cobinamide + alpha-Ribazole (R05223, EC 2.7.8.26). Catalysed by adenosylcobinamide-GDP ribazoletransferase: cobS (AMJ98_CH02503).

[Further reactions]
- Coproporphyrin III => Fe-coproporphyrin III. Fe-coproporphyrin III + 2 H+ <=> Coproporphyrin III + Fe2+ (R11329, EC 4.99.1.9). Catalysed by protoporphyrin/coproporphyrin ferrochelatase: hemH.
- Glycine => 5-Aminolevulinate. Succinyl-CoA + Glycine <=> 5-Aminolevulinate + CoA + CO2 (R00830, EC 2.3.1.37). Catalysed by 5-aminolevulinate synthase: hemA-1 (AMJ98_CH04072), hemA-2 (AMJ98_PB00118).
- Sirohydrochlorin => Siroheme. Siroheme + 2 H+ <=> Fe2+ + Sirohydrochlorin (R02864, EC 4.99.1.4). Catalysed by uroporphyrin-III C-methyltransferase / precorrin-2 dehydrogenase / sirohydrochlorin ferrochelatase: cysG.
- Cob(II)yrinate a,c diamide => Cob(I)yrinate a,c diamide. 2 Cob(II)yrinate a,c diamide + Reduced FMN <=> 2 Cob(I)yrinate a,c diamide + FMN + 2 H+ (R05218, EC 1.16.8.-). Catalysed by cob(II)yrinic acid a,c-diamide reductase: AMJ98_CH02322.
- Cob(I)yrinate a,c diamide => Adenosyl cobyrinate a,c diamide. Cob(I)yrinate a,c diamide + ATP <=> Adenosyl cobyrinate a,c diamide + Triphosphate (R05220, EC 2.5.1.17). Catalysed by cob(I)alamin adenosyltransferase: AMJ98_CH04012; cob(I)alamin adenosyltransferase: cobO.
- Uroporphyrinogen I => Coproporphyrinogen I. Uroporphyrinogen I <=> Coproporphyrinogen I + 4 CO2 (R04972, EC 4.1.1.37). Catalysed by uroporphyrinogen decarboxylase: hemE.
- Fe2+ => Fe3+. Oxygen + 4 Fe2+ + 4 H+ <=> 4 Fe3+ + 2 H2O (R00078, EC 1.16.3.1). Catalysed by bacterioferritin: bfr (AMJ98_CH04314).
- Heme => Heme O. Heme + H2O + trans,trans-Farnesyl diphosphate <=> Heme O + Diphosphate (R07411, EC 2.5.1.141). Catalysed by heme o synthase: ctaB (AMJ98_CH00971).
- Heme O => Heme A. Heme O + H2O + 2 Acceptor <=> Heme A + 2 Reduced acceptor (R07412, EC 1.17.99.9). Catalysed by heme a synthase: ctaA (AMJ98_CH01595).
- Heme => Biliverdin-IX-delta + Fe2+. Heme + 3 Reduced acceptor + 3 Oxygen <=> Biliverdin-IX-delta + CO + Fe2+ + 3 Acceptor + 3 H2O (R11816, EC 1.14.99.58). Catalysed by heme oxygenase (biliverdin-IX-beta and delta-forming): AMJ98_CH03244.
- Heme => Biliverdin-IX-beta + Fe2+. Heme + 3 Reduced acceptor + 3 Oxygen <=> Biliverdin-IX-beta + CO + Fe2+ + 3 Acceptor + 3 H2O (R11817, EC 1.14.99.58). Catalysed by heme oxygenase (biliverdin-IX-beta and delta-forming): AMJ98_CH03244.
- Cob(I)alamin => Cobamide coenzyme. ATP + Cob(I)alamin <=> Triphosphate + Cobamide coenzyme (R01492, EC 2.5.1.17). Catalysed by cob(I)alamin adenosyltransferase: AMJ98_CH04012; cob(I)alamin adenosyltransferase: cobO.
- Cobinamide => Adenosyl cobinamide. ATP + Cobinamide <=> Triphosphate + Adenosyl cobinamide (R07268, EC 2.5.1.17). Catalysed by cob(I)alamin adenosyltransferase: AMJ98_CH04012; cob(I)alamin adenosyltransferase: cobO.

[Modules complete in this genome]
- Cobalamin biosynthesis, aerobic, uroporphyrinogen III => precorrin 2 => cobyrinate a,c-diamide (M00925)
